Peptidoglycan biosynthesis - Azoarcus sp. CIB
KEGG pathway azi00550
Organism: Azoarcus sp. CIB (Prokaryotes > Bacteria > Betaproteobacteria > Azoarcus)
Derived from the reference map by orthology, which does not show that the pathway is active here.
Class: Metabolism > Glycan biosynthesis and metabolism

[Reactions]
UDP-N-acetyl-alpha-D-glucosamine => UDP-N-acetyl-3-(1-carboxyvinyl)-D-glucosamine. Phosphoenolpyruvate + UDP-N-acetyl-alpha-D-glucosamine <=> UDP-N-acetyl-3-(1-carboxyvinyl)-D-glucosamine + Orthophosphate (R00660, EC 2.5.1.7). Catalysed by UDP-N-acetylglucosamine 1-carboxyvinyltransferase: AzCIB_0654.
UDP-N-acetyl-3-(1-carboxyvinyl)-D-glucosamine => UDP-N-acetylmuramate. UDP-N-acetylmuramate + NAD+ <=> UDP-N-acetyl-3-(1-carboxyvinyl)-D-glucosamine + NADH + H+ (R03191, EC 1.3.1.98). Catalysed by UDP-N-acetylmuramate dehydrogenase: AzCIB_4305.
UDP-N-acetylmuramate => UDP-N-acetylmuramoyl-L-alanine. ATP + UDP-N-acetylmuramate + L-Alanine <=> ADP + Orthophosphate + UDP-N-acetylmuramoyl-L-alanine (R03193, EC 6.3.2.8). Catalysed by UDP-N-acetylmuramate--alanine ligase: AzCIB_3785.
UDP-N-acetylmuramoyl-L-alanine => UDP-N-acetylmuramoyl-L-alanyl-D-glutamate. ATP + UDP-N-acetylmuramoyl-L-alanine + D-Glutamate <=> ADP + Orthophosphate + UDP-N-acetylmuramoyl-L-alanyl-D-glutamate (R02783, EC 6.3.2.9). Catalysed by UDP-N-acetylmuramoylalanine--D-glutamate ligase: AzCIB_3788.
UDP-N-acetylmuramoyl-L-alanyl-gamma-D-glutamyl-L-lysine + D-Alanyl-D-alanine => UDPMurNAc(oyl-L-Ala-D-gamma-Glu-L-Lys-D-Ala-D-Ala). ATP + UDP-N-acetylmuramoyl-L-alanyl-gamma-D-glutamyl-L-lysine + D-Alanyl-D-alanine <=> ADP + Orthophosphate + UDPMurNAc(oyl-L-Ala-D-gamma-Glu-L-Lys-D-Ala-D-Ala) (R04573, EC 6.3.2.10). Catalysed by UDP-N-acetylmuramoyl-tripeptide--D-alanyl-D-alanine ligase: AzCIB_3790.
UDPMurNAc(oyl-L-Ala-D-gamma-Glu-L-Lys-D-Ala-D-Ala) + di-trans,poly-cis-Undecaprenyl phosphate => MurAc(oyl-L-Ala-D-gamma-Glu-L-Lys-D-Ala-D-Ala)-diphospho-undecaprenol. UDPMurNAc(oyl-L-Ala-D-gamma-Glu-L-Lys-D-Ala-D-Ala) + di-trans,poly-cis-Undecaprenyl phosphate <=> UMP + MurAc(oyl-L-Ala-D-gamma-Glu-L-Lys-D-Ala-D-Ala)-diphospho-undecaprenol (R05629, EC 2.7.8.13). Catalysed by phospho-N-acetylmuramoyl-pentapeptide-transferase: AzCIB_3789.
MurAc(oyl-L-Ala-D-gamma-Glu-L-Lys-D-Ala-D-Ala)-diphospho-undecaprenol => Undecaprenyl-diphospho-N-acetylmuramoyl-(N-acetylglucosamine)-L-alanyl-gamma-D-glutamyl-L-lysyl-D-alanyl-D-alanine. MurAc(oyl-L-Ala-D-gamma-Glu-L-Lys-D-Ala-D-Ala)-diphospho-undecaprenol + UDP-N-acetyl-alpha-D-glucosamine <=> Undecaprenyl-diphospho-N-acetylmuramoyl-(N-acetylglucosamine)-L-alanyl-gamma-D-glutamyl-L-lysyl-D-alanyl-D-alanine + UDP (R05662, EC 2.4.1.227). Catalysed by UDP-N-acetylglucosamine--N-acetylmuramyl-(pentapeptide) pyrophosphoryl-undecaprenol N-acetylglucosamine transferase: AzCIB_3786.
UDP-N-acetylmuramoyl-L-alanyl-D-glutamate => UDP-N-acetylmuramoyl-L-alanyl-gamma-D-glutamyl-meso-2,6-diaminopimelate. ATP + UDP-N-acetylmuramoyl-L-alanyl-D-glutamate + meso-2,6-Diaminoheptanedioate <=> ADP + Orthophosphate + UDP-N-acetylmuramoyl-L-alanyl-gamma-D-glutamyl-meso-2,6-diaminopimelate (R02788, EC 6.3.2.13). Catalysed by UDP-N-acetylmuramoyl-L-alanyl-D-glutamate--2,6-diaminopimelate ligase: AzCIB_3791.
UDP-N-acetylmuramoyl-L-alanyl-gamma-D-glutamyl-meso-2,6-diaminopimelate + D-Alanyl-D-alanine => UDP-N-acetylmuramoyl-L-alanyl-D-glutamyl-6-carboxy-L-lysyl-D-alanyl-D-alanine. ATP + UDP-N-acetylmuramoyl-L-alanyl-gamma-D-glutamyl-meso-2,6-diaminopimelate + D-Alanyl-D-alanine <=> ADP + Orthophosphate + UDP-N-acetylmuramoyl-L-alanyl-D-glutamyl-6-carboxy-L-lysyl-D-alanyl-D-alanine (R04617, EC 6.3.2.10). Catalysed by UDP-N-acetylmuramoyl-tripeptide--D-alanyl-D-alanine ligase: AzCIB_3790.
UDP-N-acetylmuramoyl-L-alanyl-D-glutamyl-6-carboxy-L-lysyl-D-alanyl-D-alanine + di-trans,poly-cis-Undecaprenyl phosphate => Undecaprenyl-diphospho-N-acetylmuramoyl-L-alanyl-D-glutamyl-meso-2,6-diaminopimeloyl-D-alanyl-D-alanine. UDP-N-acetylmuramoyl-L-alanyl-D-glutamyl-6-carboxy-L-lysyl-D-alanyl-D-alanine + di-trans,poly-cis-Undecaprenyl phosphate <=> UMP + Undecaprenyl-diphospho-N-acetylmuramoyl-L-alanyl-D-glutamyl-meso-2,6-diaminopimeloyl-D-alanyl-D-alanine (R05630, EC 2.7.8.13). Catalysed by phospho-N-acetylmuramoyl-pentapeptide-transferase: AzCIB_3789.
Undecaprenyl-diphospho-N-acetylmuramoyl-L-alanyl-D-glutamyl-meso-2,6-diaminopimeloyl-D-alanyl-D-alanine => Undecaprenyl-diphospho-N-acetylmuramoyl-(N-acetylglucosamine)-L-alanyl-D-glutamyl-meso-2,6-diaminopimeloyl-D-alanyl-D-alanine. Undecaprenyl-diphospho-N-acetylmuramoyl-L-alanyl-D-glutamyl-meso-2,6-diaminopimeloyl-D-alanyl-D-alanine + UDP-N-acetyl-alpha-D-glucosamine <=> Undecaprenyl-diphospho-N-acetylmuramoyl-(N-acetylglucosamine)-L-alanyl-D-glutamyl-meso-2,6-diaminopimeloyl-D-alanyl-D-alanine + UDP (R05032, EC 2.4.1.227). Catalysed by UDP-N-acetylglucosamine--N-acetylmuramyl-(pentapeptide) pyrophosphoryl-undecaprenol N-acetylglucosamine transferase: AzCIB_3786.
UDP-N-acetyl-3-(1-carboxyvinyl)-D-glucosamine => UDP-N-acetylmuramate. UDP-N-acetylmuramate + NADP+ <=> UDP-N-acetyl-3-(1-carboxyvinyl)-D-glucosamine + NADPH + H+ (R03192, EC 1.3.1.98). Catalysed by UDP-N-acetylmuramate dehydrogenase: AzCIB_4305.
D-Alanine <=> D-Alanyl-D-alanine. ATP + 2 D-Alanine <=> ADP + Orthophosphate + D-Alanyl-D-alanine (R01150, EC 6.3.2.4). Catalysed by D-alanine-D-alanine ligase: AzCIB_3784.
trans,trans-Farnesyl diphosphate => di-trans,poly-cis-Undecaprenyl diphosphate. trans,trans-Farnesyl diphosphate + 8 Isopentenyl diphosphate <=> di-trans,poly-cis-Undecaprenyl diphosphate + 8 Diphosphate (R06447, EC 2.5.1.31). Catalysed by undecaprenyl diphosphate synthase: AzCIB_2221.
di-trans,poly-cis-Undecaprenyl diphosphate => di-trans,poly-cis-Undecaprenyl phosphate. di-trans,poly-cis-Undecaprenyl diphosphate + H2O <=> di-trans,poly-cis-Undecaprenyl phosphate + Orthophosphate (R05627, EC 3.6.1.27). Catalysed by undecaprenyl-diphosphatase: AzCIB_3871.

[Other genes on the map]
AzCIB_3878: Monofunctional biosynthetic peptidoglycan transglycosylase [K03814; EC 2.4.99.28]
AzCIB_4169: Penicillin-binding protein 1A [K05366; EC 2.4.99.28, 3.4.16.4]
AzCIB_0065: penicillin-binding protein 1C [K05367; EC 2.4.99.28]
AzCIB_0106: penicillin-binding protein 2 [K05515; EC 3.4.16.4]
AzCIB_3792: cell division protein FtsI [K03587; EC 3.4.16.4]
AzCIB_0109: D-alanyl-D-alanine carboxypeptidase [K07258; EC 3.4.16.4]
AzCIB_4177: D-alanyl-D-alanine carboxypeptidase [K07259; EC 3.4.16.4, 3.4.21.-]
